blankName (saracardoso/Metabolic_Models): Histidine metabolism
Organism: Homo sapiens
15 reactions and 45 genes.

1. MAR04658, EC 2.1.2.5
   5-formiminotetrahydrofolate + glutamate → H+ + N-formimino-L-glutamate + THF  (cytosol)
   Genes: FTCD
   Evidence: PMID 10773664, 13672973, 14697341, 15272307, 7050870, 9677387 Closed in the default model.

2. Formation of homocarnosine (MAR04606), EC 6.3.2.11
   4-aminobutyrate + ATP + histidine → AMP + H+ + homocarnosine + PPi  (cytosol)
   Genes: CARNS1
   Evidence: PMID 448355, 487087 Closed in the default model.

3. Hydrolysis of homocarnosine (MAR04607), EC 3.4.13.18, 3.4.13.20
   H2O + homocarnosine → 4-aminobutyrate + histidine  (cytosol)
   Genes: CNDP2 or CNDP1
   Evidence: PMID 2334521, 4026801

4. MAR04428, EC 4.1.1.22, 4.1.1.28
   H+ + histidine → CO2 + histamine  (cytosol)
   Genes: DDC or HDC
   Evidence: PMID 11513473, 6778871 Closed in the default model.

5. MAR04429, EC 2.1.1.8
   histamine + SAM → H+ + N-methylhistamine + SAH  (cytosol)
   Genes: HNMT

6. MAR04430, EC 1.4.3.4
   H2O + N-methylhistamine + O2 → H+ + H2O2 + methylimidazole-acetaldehyde + NH3  (cytosol)
   Genes: AOC1 or MAOB or AOC3 or AOC2 or MAOA

7. MAR04431, EC 1.2.1.5
   H2O + methylimidazole-acetaldehyde + NAD+ → 2 H+ + methylimidazoleacetic acid + NADH  (cytosol)
   Genes: ALDH3B1 or ALDH3A1 or ALDH3B2 or ALDH1A3

8. MAR08783, EC 1.4.3.6, 1.4.3.21, 1.4.3.22
   H2O + histamine + O2 → H+ + H2O2 + imidazole-4-acetaldehyde + NH3  (cytosol)
   Genes: AOC1 or AOC3 or AOC2

9. MAR08784, EC 1.2.1.3
   H2O + imidazole-4-acetaldehyde + NAD+ → 2 H+ + imidazole-4-acetate + NADH  (cytosol)
   Genes: ALDH3A2 or ALDH2 or ALDH1B1 or ALDH9A1 or ALDH7A1

10. MAR04437, EC 4.3.1.3
   histidine → H+ + NH3 + urocanate  (cytosol)
   Genes: HAL
   Evidence: PMID 9432011

11. MAR04712, EC 4.2.1.49
   H2O + urocanate → 4-imidazolone-5-propanoate  (cytosol)
   Genes: UROC1
   Evidence: PMID 14702039 Closed in the default model.

12. MAR04660, EC 3.5.2.7
   4-imidazolone-5-propanoate + H2O → H+ + N-formimino-L-glutamate  (cytosol)
   Genes: AMDHD1
   Evidence: PMID 13739526, 13914653 Closed in the default model.

13. Formation of Methyl-Histidine (MAR09939), EC 2.1.1.-
   histidine + SAM ⇌ H+ + SAH + 3-Methylhistidine  (cytosol)
   Evidence: PMID 21962087

14. MAR05338, EC 2.3.1.199
   acetyl-CoA + S-[2-carboxy-1-(1H-imidazol-4-yl)ethyl]-L-cysteine → CoA + H+ + N-acetyl-S-[2-carboxy-1-(1H-imidazol-4-yl)ethyl]-L-cysteine  (cytosol)
   Genes: ELOVL5 or ELOVL1 or ELOVL4 or ELOVL3 or ELOVL7 or ELOVL6 or ELOVL2
   Evidence: PMID 8898873, 11669511 Closed in the default model.

15. MAR05339, EC 3.5.1.-
   H2O + N-acetyl-S-[2-carboxy-1-(1H-imidazol-4-yl)ethyl]-L-cysteine → acetate + S-[2-carboxy-1-(1H-imidazol-4-yl)ethyl]-L-cysteine  (cytosol)
   Genes: SIRT2 or SIRT6 or ACER3 or SIRT1 or SIRT5 or OARD1 or ACY3 or MACROD1 or NAAA or SIRT3 or NTAQ1 or NTAN1 or MACROD2 or SIRT7
   Evidence: PMID 11669511, 8898873 Closed in the default model.